AGORA2 Staphylococcus aureus subsp aureus C101: Exchange/demand reaction
Organism: Staphylococcus aureus subsp aureus C101
179 reactions and 111 genes.

1. Demand for ATP, Cytosolic (DM_atp_c_)
   ATP + H2O → ADP + H+ + phosphate  (cytosol)

2. DNA replication (dreplication)
   → DNA replication  (cytosol)
   Genes: SARG_RS11445 and SARG_RS05395 and SARG_RS11450 and SARG_RS05400 and SARG_RS12450 and SARG_RS13405 and SARG_RS12905 and unknown gene and SARG_RS12445 and SARG_RS12030 and SARG_RS10695 and SARG_RS10800 and SARG_RS13315 and SARG_RS07285 and SARG_RS14540 and SARG_RS14545 and SARG_RS12790 and SARG_RS05420 and SARG_RS05415 and SARG_RS07315 and unknown gene and SARG_RS10885 and (SARG_RS15415 or SARG_RS06920)

3. Protein biosynthesis (pbiosynthesis)
   → Protein biosynthesis  (cytosol)
   Genes: SARG_RS07980 and SARG_RS13485 and SARG_RS12900 and SARG_RS16080 and SARG_RS09570 and SARG_RS13045 and SARG_RS13680 and SARG_RS07350 and SARG_RS13535 and SARG_RS13290 and SARG_RS13220 and SARG_RS12850 and (SARG_RS12735 or SARG_RS11360 or SARG_RS17850) and SARG_RS10915 and SARG_RS16070 and SARG_RS10335 and SARG_RS13295 and (SARG_RS07485 or SARG_RS0103325) and SARG_RS07595 and SARG_RS16135 and SARG_RS16050 and SARG_RS16160 and SARG_RS16170 and SARG_RS11940 and SARG_RS16105 and SARG_RS07605 and SARG_RS07645 and unknown gene and SARG_RS06915 and SARG_RS07680 and SARG_RS14520 and SARG_RS10710 and SARG_RS13095 and SARG_RS10340 and SARG_RS07655 and SARG_RS16120 and SARG_RS10820 and SARG_RS07685 and SARG_RS16045 and SARG_RS14525 and SARG_RS16095 and SARG_RS16075 and unknown genes and SARG_RS16140 and SARG_RS16030 and SARG_RS16165 and SARG_RS16005 and SARG_RS16040 and SARG_RS07650 and SARG_RS10750 and SARG_RS16110 and SARG_RS05390 and SARG_RS14515 and SARG_RS13100 and SARG_RS05465 and SARG_RS16125 and SARG_RS13180 and SARG_RS16130 and SARG_RS16085 and SARG_RS13170 and (SARG_RS16100 or SARG_RS11365) and SARG_RS16155 and SARG_RS07445 and SARG_RS16115 and SARG_RS06925 and SARG_RS13310 and SARG_RS16000 and SARG_RS16150 and SARG_RS10285 and SARG_RS16145 and SARG_RS15535 and SARG_RS10835 and SARG_RS16090 and SARG_RS05435 and SARG_RS10605 and SARG_RS11000

4. RNA transcription (rtranscription)
   → RNA transcription  (cytosol)
   Genes: SARG_RS07665 and SARG_RS05385 and SARG_RS07670 and SARG_RS05495 and SARG_RS16035 and unknown gene and SARG_RS10965 and SARG_RS12785 and SARG_RS05490 and SARG_RS10795 and unknown gene and SARG_RS11955 and SARG_RS10830

Boundary reactions, cytosol, leaves the system: 4-Hydroxy-benzyl alcohol; 5-deoxyribose; 5-Methylthio-D-ribose; S-Adenosyl-4-methylthio-2-oxobutanoate; Hydroquinone; Sodium; Biotin; 5-Deoxyadenosine; teichuronic acid (GlcA + GalNac, 45 repeating unit).

Boundary reactions, cytosol, both ways: 4,5-dihydroxy-2,3-pentanedione; Produced biomass; Peptidoglycan polymer (n-1 subunits); Sulfur.

Boundary reactions, extracellular space, both ways: 2-Oxobutanoate; 4-Amino-5-hydroxymethyl-2-methylpyrimidine; 5-Aminosalicylic Acid (Mesalamine); Acetate; N-Acetyl-5-Aminosalicylic Acid; Acetaldehyde; N-acetyl-D-glucosamine; N-Acetylisoniazid; N-acetylneuraminate; (R)-Acetoin; Adenine; Adenosine; Adenosylcobalamin; 2-Oxoglutarate; D-alanine; L-alanine; L-alanyl-L-aspartate; L-alanyl-L-glutamine; L-alanyl-L-glutamate; L-alanylglycine; L-alanyl-L-histidine; L-alanyl-L-leucine; L-alanyl-L-threonine; L-arabinose; Arbutin; L-arginine; Arsenobetaine; arsenite; arsenate; L-aspartate; Biotin; benzoate; Benzamide; calcium(2+); Cob(I)alamin; Cadmium; L-cysteinylglycine; Choline; Choline sulfate; Citrate; Chloride; Carbon dioxide; Co2+; L-Carnitine; crotonobetaine; Cu2+; L-cysteine; Cytidine; 2-deoxyadenosine; Deoxycytidine; Gemcitabine; 2,2-Difluorodeoxyuridine; Deoxyguanosine; Diacetyl; Deoxyinosine; 2-deoxy-D-ribose; Deoxyuridine; Ethanol; formaldehyde; Fe2+; Fe3+; Ferrichrome; Formate; D-Fructose; L-Fucose 1-phosphate; D-Glucose 6-phosphate; D-Galactose; galactitol; D-Glucosamine; gamma-butyrobetaine; D-glucose; D-gluconate; L-glutamine; L-glutamate; Glycine; Glycyl-L-asparagine; Glycyl-L-aspartate; glycine betaine; Glycerol; Glycerol 3-phosphate; Gly-Cys; Glycyl-L-glutamine; Glycyl-L-glutamate; Glycylleucine; Glycyl-L-methionine; Glycylphenylalanine; Glycylproline; Glycyl-L-tyrosine; proton; Water; Hydrogen sulfide; Hg2+; L-histidine; L-isoleucine; Inosine; Isoniazid; potassium; D-lactate; L-lactate; Lactose; L-leucine; L-lysine; L-malate; Maltose; Maltohexaose; maltotriose; D-Mannose; D-Mannose 6-phosphate; methanol; D-Methionine; L-methionine; L-methionyl-L-alanine; L-methionine-R-sulfoxide; L-Methionine Sulfoxide; magnesium; Mn2+; D-Mannitol; Menaquinone 7; Menaquinone 8; Nitrous oxide; Sodium; Nicotinate; Nicotinamide; Ammonium; nickel; Nitric oxide; Nitrite; Nitrate; O2; Ornithine; Lead; Protoheme; hydrogenphosphate; Pimelate; (R)-Pantothenate; Diphosphate; L-proline; Putrescine; R406; R788 (Fostamatinib); D-ribose; Riboflavin; Salicin; D-glucitol; D-serine; L-serine; Siroheme; sulfate; Spermidine; Succinate.

Boundary reactions, extracellular space, both ways: Sucrose; Thiamin; Thymidine; trimethylamine; Trimethylamine N-oxide; Trehalose; uracil; Urea; Uridine; L-valine; Xanthine; Zinc.

Genes: SARG_RS11445, SARG_RS05395, SARG_RS11450, SARG_RS05400, SARG_RS12450, SARG_RS13405, SARG_RS12905, SARG_RS12445, SARG_RS12030, SARG_RS10695, SARG_RS10800, SARG_RS13315, SARG_RS07285, SARG_RS14540, SARG_RS14545, SARG_RS12790, SARG_RS05420, SARG_RS05415, SARG_RS07315, SARG_RS10885, SARG_RS15415, SARG_RS06920, SARG_RS07980, SARG_RS13485, SARG_RS12900, SARG_RS16080, SARG_RS09570, SARG_RS13045, SARG_RS13680, SARG_RS07350, SARG_RS13535, SARG_RS13290, SARG_RS13220, SARG_RS12850, SARG_RS12735, SARG_RS11360, SARG_RS17850, SARG_RS10915, SARG_RS16070, SARG_RS10335, SARG_RS13295, SARG_RS07485, SARG_RS0103325, SARG_RS07595, SARG_RS16135, SARG_RS16050, SARG_RS16160, SARG_RS16170, SARG_RS11940, SARG_RS16105, SARG_RS07605, SARG_RS07645, SARG_RS06915, SARG_RS07680, SARG_RS14520, SARG_RS10710, SARG_RS13095, SARG_RS10340, SARG_RS07655, SARG_RS16120, SARG_RS10820, SARG_RS07685, SARG_RS16045, SARG_RS14525, SARG_RS16095, SARG_RS16075, SARG_RS16140, SARG_RS16030, SARG_RS16165, SARG_RS16005, SARG_RS16040, SARG_RS07650, SARG_RS10750, SARG_RS16110, SARG_RS05390, SARG_RS14515, SARG_RS13100, SARG_RS05465, SARG_RS16125, SARG_RS13180, SARG_RS16130, SARG_RS16085, SARG_RS13170, SARG_RS16100, SARG_RS11365, SARG_RS16155, SARG_RS07445, SARG_RS16115, SARG_RS06925, SARG_RS13310, SARG_RS16000, SARG_RS16150, SARG_RS10285, SARG_RS16145, SARG_RS15535, SARG_RS10835, SARG_RS16090, SARG_RS05435, SARG_RS10605, SARG_RS11000, SARG_RS07665, SARG_RS05385, SARG_RS07670, SARG_RS05495, SARG_RS16035, SARG_RS10965, SARG_RS12785, SARG_RS05490, SARG_RS10795, SARG_RS11955, SARG_RS10830